Pathway: Sulfur cycle - Dipodomys ordii (Ord's kangaroo rat)
KEGG pathway dord01320
Organism: Dipodomys ordii (Ord's kangaroo rat) (Eukaryotes > Animals > Mammals > Rodents)
Genes are placed on KEGG's reference pathway by orthology. The organism may not use every step.
Class: Pathway map

Reactions:
* Sulfate => Adenylyl sulfate. ATP + Sulfate <=> Diphosphate + Adenylyl sulfate (R00529, EC 2.7.7.4). Catalysed by 3'-phosphoadenosine 5'-phosphosulfate synthase: Papss2 (105986358), Papss1 (105991221).
* Adenylyl sulfate => 3'-Phosphoadenylyl sulfate. ATP + Adenylyl sulfate <=> ADP + 3'-Phosphoadenylyl sulfate (R00509, EC 2.7.1.25). Catalysed by 3'-phosphoadenosine 5'-phosphosulfate synthase: Papss2, Papss1.
